Path2Models BMID000000140205: Chlorocyclohexane and chlorobenzene degradation
Organism: Shewanella sediminis (strain HAW-EB3)
10 reactions and 5 genes.
The model assigns no subsystems; reactions are grouped by the KEGG pathway of their KEGG reaction, so a group may be only a fragment of its pathway. Arrows are two-way because the pipeline did not curate directions.

reaction | equation | compartment | EC | gene rule | PMID
MNXR60298_i: 4-carboxymethylenebut-2-en-4-olide lactonohydrolase | H2O + trans-dienelactone <-> H(+) + maleylacetate | intracellular | 3.1.1.45 | Ssed_0826 or MetaCyc_GH7Q_851_MONOMER or MetaCyc_GH7Q_3439_MONOMER | -
MNXR10798_i: 4-Carboxymethylenebut-2-en-4-olide lactonohydrolase | H2O + 4-carboxylatomethylenebut-2-en-4-olide <-> H(+) + maleylacetate | intracellular | 3.1.1.45 | Ssed_0826 or MetaCyc_GH7Q_851_MONOMER or MetaCyc_GH7Q_3439_MONOMER | -
MNXR12857_i: 1,3,4,6-tetrachloro-1,4-cyclohexadiene chlorohydrolase | H2O + (3R,6R)-1,3,4,6-tetrachlorocyclohexa-1,4-diene <-> H(+) + 2,4,5-trichlorocyclohexa-2,5-dien-1-ol + Cl(-) | intracellular | 3.8.1.5 | Ssed_1511 or Ssed_1777 | -
MNXR16047_i: R05370 | H2O + 2,4,5-trichlorocyclohexa-2,5-dien-1-ol <-> H(+) + Cl(-) + 2,5-dichloro-2,5-cyclohexadiene-1,4-diol | intracellular | 3.8.1.5 | Ssed_1511 or Ssed_1777 | -
MNXR12293_i: beta-hexachlorocyclohexane halidohydrolase | H2O + beta-hexachlorocyclohexane <-> H(+) + Cl(-) + beta-2,3,4,5,6-Pentachlorocyclohexanol | intracellular | 3.8.1.5 | Ssed_1511 or Ssed_1777 | -
MNXR12865_i: beta-2,3,4,5,6-Pentachlorocyclohexanol halidohydrolase | H2O + beta-2,3,4,5,6-Pentachlorocyclohexanol <-> H(+) + Cl(-) + beta-2,3,5,6-Tetrachloro-1,4-cyclohexanediol | intracellular | 3.8.1.5 | Ssed_1511 or Ssed_1777 | -
MNXR60296_i: 4-carboxymethylenebut-2-en-4-olide lactonohydrolase | H2O + 2,5-dichloro-trans-dienelactone <-> H(+) + 2,5-dichloro-4-oxohex-2-enedioate(2-) | intracellular | 3.1.1.45 | Ssed_0826 | -
MNXR16163_i: R05511 | H2O + cis-2-chloro-4-carboxylatomethylenebut-2-en-1,4-olide <-> H(+) + 2-chloromaleylacetate | intracellular | 3.1.1.45 | Ssed_0826 | -
MNXR41907_i: Protoanemonin lactonohydrolase | H2O + protoanemonin <-> H(+) + cis-Acetylacrylate | intracellular | 3.1.1.45 | Ssed_0826 | -
MNXR61046_i: 2,3,5-trichlorodienelactone lactonohydrolase | H2O + 2,3,5-Trichlorodienelactone <-> H(+) + 2,3,5-trichloromaleylacetic acid | intracellular | 3.1.1.45 | Ssed_0826 | -

Genes: Ssed_0826, MetaCyc_GH7Q_851_MONOMER, MetaCyc_GH7Q_3439_MONOMER, Ssed_1511, Ssed_1777